Pathway: Phenylalanine, tyrosine and tryptophan biosynthesis - Acinetobacter baumannii BJAB0715
KEGG pathway abab00400
Organism: Acinetobacter baumannii BJAB0715 (Prokaryotes > Bacteria > other Gammaproteobacteria > Acinetobacter)
The steps and any description are KEGG's general ones. This genome's genes are matched to them by orthology.
Class: Metabolism > Amino acid metabolism

Shikimate pathway, phosphoenolpyruvate + erythrose-4P => chorismate (module M00022, complete in this genome)
Step 1: Phosphoenolpyruvate + D-Erythrose 4-phosphate => 2-Dehydro-3-deoxy-D-arabino-heptonate 7-phosphate. Phosphoenolpyruvate + D-Erythrose 4-phosphate + H2O <=> 2-Dehydro-3-deoxy-D-arabino-heptonate 7-phosphate + Orthophosphate (R01826, EC 2.5.1.54). Catalysed by 3-deoxy-7-phosphoheptulonate synthase: BJAB0715_01876, BJAB0715_02166.
Step 2: 2-Dehydro-3-deoxy-D-arabino-heptonate 7-phosphate => 3-Dehydroquinate. 2-Dehydro-3-deoxy-D-arabino-heptonate 7-phosphate <=> 3-Dehydroquinate + Orthophosphate (R03083, EC 4.2.3.4). Catalysed by 3-dehydroquinate synthase: BJAB0715_03545.
Step 3: 3-Dehydroquinate <=> 3-Dehydroshikimate. 3-Dehydroquinate <=> 3-Dehydroshikimate + H2O (R03084, EC 4.2.1.10). Catalysed by 3-dehydroquinate dehydratase I: BJAB0715_02140; 3-dehydroquinate dehydratase II: BJAB0715_02285.
Step 4: 3-Dehydroshikimate <=> Shikimate. Shikimate + NADP+ <=> 3-Dehydroshikimate + NADPH + H+ (R02413, EC 1.1.1.25). Catalysed by shikimate dehydrogenase: BJAB0715_03463.
Step 5: Shikimate => Shikimate 3-phosphate. ATP + Shikimate <=> ADP + Shikimate 3-phosphate (R02412, EC 2.7.1.71). Catalysed by shikimate kinase: BJAB0715_03546.
Step 6: Shikimate 3-phosphate <=> 5-O-(1-Carboxyvinyl)-3-phosphoshikimate. Phosphoenolpyruvate + Shikimate 3-phosphate <=> Orthophosphate + 5-O-(1-Carboxyvinyl)-3-phosphoshikimate (R03460, EC 2.5.1.19). Catalysed by cyclohexadieny/prephenate dehydrogenase / 3-phosphoshikimate 1-carboxyvinyltransferase: BJAB0715_02675.
Step 7: 5-O-(1-Carboxyvinyl)-3-phosphoshikimate => Chorismate. 5-O-(1-Carboxyvinyl)-3-phosphoshikimate <=> Chorismate + Orthophosphate (R01714, EC 4.2.3.5). Catalysed by chorismate synthase: BJAB0715_01914.

Tryptophan biosynthesis, chorismate => tryptophan (module M00023, complete in this genome)
Step 1: Chorismate => Anthranilate. Chorismate + Ammonia <=> Anthranilate + Pyruvate + H2O (R00985, EC 4.1.3.27). Catalysed by anthranilate synthase component I: BJAB0715_00321; anthranilate synthase component II: BJAB0715_02760. Alternatively: Chorismate + L-Glutamine <=> Anthranilate + Pyruvate + L-Glutamate (R00986, EC 4.1.3.27). Catalysed by anthranilate synthase component I: BJAB0715_00321; anthranilate synthase component II: BJAB0715_02760.
Step 2: Anthranilate <=> N-(5-Phospho-D-ribosyl)anthranilate. N-(5-Phospho-D-ribosyl)anthranilate + Diphosphate <=> Anthranilate + 5-Phospho-alpha-D-ribose 1-diphosphate (R01073, EC 2.4.2.18). Catalysed by anthranilate phosphoribosyltransferase: BJAB0715_02763.
Step 3: N-(5-Phospho-D-ribosyl)anthranilate <=> 1-(2-Carboxyphenylamino)-1-deoxy-D-ribulose 5-phosphate (R03509, EC 5.3.1.24). Catalysed by phosphoribosylanthranilate isomerase: BJAB0715_03275.
Step 4: 1-(2-Carboxyphenylamino)-1-deoxy-D-ribulose 5-phosphate <=> Indoleglycerol phosphate. 1-(2-Carboxyphenylamino)-1-deoxy-D-ribulose 5-phosphate <=> Indoleglycerol phosphate + CO2 + H2O (R03508, EC 4.1.1.48). Catalysed by indole-3-glycerol phosphate synthase: BJAB0715_02764.
Step 5: Indoleglycerol phosphate <=> L-Tryptophan. L-Serine + Indoleglycerol phosphate <=> L-Tryptophan + D-Glyceraldehyde 3-phosphate + H2O (R02722, EC 4.2.1.20). Catalysed by tryptophan synthase alpha chain: BJAB0715_03268; tryptophan synthase beta chain: BJAB0715_01912, BJAB0715_03274.

Phenylalanine biosynthesis, chorismate => phenylpyruvate => phenylalanine (module M00024, complete in this genome)
Step 1: Chorismate <=> Prephenate (R01715, EC 5.4.99.5). Catalysed by chorismate mutase: BJAB0715_02394; chorismate mutase / prephenate dehydratase: BJAB0715_02676.
Step 2: Prephenate => Phenylpyruvate. Prephenate <=> Phenylpyruvate + H2O + CO2 (R01373, EC 4.2.1.51). Catalysed by chorismate mutase / prephenate dehydratase: BJAB0715_02676.
Step 3: Phenylpyruvate <=> L-Phenylalanine. L-Phenylalanine + 2-Oxoglutarate <=> Phenylpyruvate + L-Glutamate (R00694, EC 2.6.1.1, 2.6.1.57, 2.6.1.9). Catalysed by aspartate aminotransferase: BJAB0715_02913; histidinol-phosphate aminotransferase: BJAB0715_00676; aromatic-amino-acid transaminase: BJAB0715_00120.

Tyrosine biosynthesis, chorismate => arogenate => tyrosine (module M00040, complete in this genome)
Step 1: Chorismate <=> Prephenate. Reaction R01715 (BJAB0715_02394, BJAB0715_02676), as in step 1 of module M00024.
Step 2: Prephenate => L-Arogenate. Oxaloacetate + L-Arogenate <=> L-Aspartate + Prephenate (R01731, EC 2.6.1.57). Catalysed by aromatic-amino-acid transaminase: BJAB0715_00120.
Step 3: L-Arogenate => L-Tyrosine. L-Arogenate + NAD+ <=> L-Tyrosine + CO2 + NADH + H+ (R00732, EC 1.3.1.43). Catalysed by cyclohexadieny/prephenate dehydrogenase / 3-phosphoshikimate 1-carboxyvinyltransferase: BJAB0715_02675.

Tyrosine biosynthesis, chorismate => HPP => tyrosine (module M00025, partly present)
Step 1: Chorismate <=> Prephenate. Reaction R01715 (BJAB0715_02394, BJAB0715_02676), as in step 1 of module M00024.
Step 2: Prephenate <=> 3-(4-Hydroxyphenyl)pyruvate. Prephenate + NAD+ <=> 3-(4-Hydroxyphenyl)pyruvate + CO2 + NADH + H+ (R01728, EC 1.3.1.12). Catalysed by cyclohexadieny/prephenate dehydrogenase / 3-phosphoshikimate 1-carboxyvinyltransferase: BJAB0715_02675.
Step 3: 3-(4-Hydroxyphenyl)pyruvate <=> L-Tyrosine. L-Tyrosine + 2-Oxoglutarate <=> 3-(4-Hydroxyphenyl)pyruvate + L-Glutamate (R00734, EC 2.6.1.1, 2.6.1.57, 2.6.1.9). Catalysed by aspartate aminotransferase: BJAB0715_02913; histidinol-phosphate aminotransferase: BJAB0715_00676; aromatic-amino-acid transaminase: BJAB0715_00120.

Further reactions
L-Arogenate => L-Phenylalanine. L-Arogenate <=> L-Phenylalanine + H2O + CO2 (R00691, EC 4.2.1.51). Catalysed by chorismate mutase / prephenate dehydratase: BJAB0715_02676.
3-Dehydroshikimate => 3,4-Dihydroxybenzoate. 3-Dehydroshikimate <=> 3,4-Dihydroxybenzoate + H2O (R01627, EC 4.2.1.118). Catalysed by 3-dehydroshikimate dehydratase: BJAB0715_02139.
Shikimate <=> 3-Dehydroshikimate. Shikimate + PQQ <=> 3-Dehydroshikimate + PQQH2 (R02415, EC 1.1.5.8). Catalysed by quinate dehydrogenase (quinone): BJAB0715_02136.
Indoleglycerol phosphate <=> Indole. Indoleglycerol phosphate <=> Indole + D-Glyceraldehyde 3-phosphate (R02340, EC 4.2.1.20). Catalysed by tryptophan synthase alpha chain: BJAB0715_03268; tryptophan synthase beta chain: BJAB0715_01912, BJAB0715_03274.
Indole => L-Tryptophan. L-Serine + Indole <=> L-Tryptophan + H2O (R00674, EC 4.2.1.20). Catalysed by tryptophan synthase alpha chain: BJAB0715_03268; tryptophan synthase beta chain: BJAB0715_01912, BJAB0715_03274.
Quinate <=> 3-Dehydroquinate. Quinate + PQQ <=> PQQH2 + 3-Dehydroquinate (R01873, EC 1.1.5.8). Catalysed by quinate dehydrogenase (quinone): BJAB0715_02136.

Compounds on the reference map, across all species
Phosphoenolpyruvate; L-Tryptophan; L-Phenylalanine; L-Tyrosine; Anthranilate; 5-Phospho-alpha-D-ribose 1-diphosphate; Phenylpyruvate; 3,4-Dihydroxybenzoate; Chorismate; Prephenate; D-Erythrose 4-phosphate; Quinate; D-Fructose 1,6-bisphosphate; L-Aspartate 4-semialdehyde; Indole; Shikimate; 3-Hydroxybenzoate; L-Arogenate; 3-Dehydroquinate; D-Fructose 1-phosphate; 3-(4-Hydroxyphenyl)pyruvate; 5-O-(1-Carboxyvinyl)-3-phosphoshikimate; 1-(2-Carboxyphenylamino)-1-deoxy-D-ribulose 5-phosphate; 3-Dehydroshikimate; Shikimate 3-phosphate; Indoleglycerol phosphate; N-(5-Phospho-D-ribosyl)anthranilate; 2-Dehydro-3-deoxy-D-arabino-heptonate 7-phosphate; 6-Deoxy-5-ketofructose 1-phosphate; 2-Amino-3,7-dideoxy-D-threo-hept-6-ulosonic acid; L-Homophenylalanine; 2-Oxo-4-phenylbutyric acid; 2-Benzylmalic acid; 3-Benzylmalic acid; (4R,5R)-4,5-Dihydroxycyclohexa-1(6),2-diene-1-carboxylate

Modules complete in this genome
Shikimate pathway, phosphoenolpyruvate + erythrose-4P => chorismate (M00022)
Tryptophan biosynthesis, chorismate => tryptophan (M00023)
Phenylalanine biosynthesis, chorismate => phenylpyruvate => phenylalanine (M00024)
Tyrosine biosynthesis, chorismate => arogenate => tyrosine (M00040)

Related pathways
Glycolysis / Gluconeogenesis; Pentose phosphate pathway; Ubiquinone and other terpenoid-quinone biosynthesis; Tyrosine metabolism; Phenylalanine metabolism; Benzoate degradation; Tryptophan metabolism; Carbon fixation in photosynthetic organisms; Folate biosynthesis; Biosynthesis of siderophore group nonribosomal peptides
